Glycerolipid metabolism in Enterococcus mundtii
Subsystem of 53346.53 (emmamglass/Bacterial_Pathogens_GENRE_Database), a genome-scale metabolic model of Enterococcus mundtii. It holds 9 reactions and 17 genes.
The model file names no subsystems; reactions are grouped by the subsystem or pathway that their identifiers have in BiGG, VMH, KEGG or MetaCyc, so a group may be only a fragment of its pathway.
Identifiers like pana:BBH88_17135 are KEGG genes, often of other species, which seem to stand in for this genome's matching genes.

1. Phosphatidylglycerol:Membrane-Derived-Oligosaccharide-D-Glucose Glycerophosphotransferase (rxn06850_c), EC 2.7.8.20
   Phosphatidylglycerol + Diglucosyl-diacylglycerol <-> Glycerophosphoglycoglycerolipid + 1,2-Diacyl-sn-glycerol  (cytosol)
   Genes: pana:BBH88_17135 or emu:EMQU_1774 or orn:DV701_17895 or emu:EMQU_2170

2. ATP:1,2-diacylglycerol 3-phosphotransferase (rxn06139_c), EC 2.7.1.107
   ATP + 1,2-Diacyl-sn-glycerol <-> ADP + H+ + 1,2-diacyl-sn-glycerol 3-phosphate  (cytosol)
   Genes: emu:EMQU_1602 or vao:FA707_07480 or sds:SDEG_1016 or jeh:EJN90_04095

3. Acyl-Coa:1-Acyl-Sn-Glycerol-3-Phosphate 2-O-Acyltransferase (rxn06140_c), EC 2.3.1.51
   CoA + 2 H+ + 1,2-diacyl-sn-glycerol 3-phosphate <-> 1-Acyl-sn-glycerol 3-phosphate + Acyl-CoA  (cytosol)
   Genes: emu:EMQU_2584

4. acyl-CoA:sn-glycerol-3-phosphate 1-O-acyltransferase (rxn05901_c), EC 2.3.1.15
   H+ + Glycerol-3-phosphate + Acyl-CoA <-> CoA + 1-Acyl-sn-glycerol 3-phosphate  (cytosol)
   Genes: emu:EMQU_0121 or emu:EMQU_1116

5. UDPglucose:1,2-diacylglycerol 3-D-glucosyltransferase (rxn06219_c), EC 2.4.1.157, 2.4.1.336
   UDP-glucose + 1,2-Diacyl-sn-glycerol <-> Glcbeta1->3acyl2Gro + UDP  (cytosol)
   Genes: mpz:Marpi_0366

6. Digalactosyl-diacylglycerol galactohydrolase (rxn15469_c), EC 3.2.1.22
   2,3-Di-O-acyl-1-O-(6-O-alpha-D-galactosyl-beta-D-galactosyl)-D- glycerol + H2O <-> MGDG + alpha-D-Galactose  (cytosol)
   Genes: emu:EMQU_1587 or emu:EMQU_1388

7. D-Glyceraldehyde:Nad+ Oxidoreductase (rxn32139_c), EC 1.2.1.3
   H2O + NAD + D-Glyceraldehyde -> NADH + 2 H+ + Glycerate  (cytosol)
   Genes: emu:EMQU_0481

8. ATP:glycerol 3-phosphotransferase (rxn00615_c), EC 2.7.1.30
   Glycerol + ATP <-> ADP + H+ + Glycerol-3-phosphate  (cytosol)
   Genes: emu:EMQU_0357

9. Sn-Glycerol-3-Phosphate Phosphohydrolase (rxn00610_c), EC 3.1.3.21
   Glycerol-3-phosphate + H2O -> Glycerol + Phosphate  (cytosol)
   Genes: bcl:ABC0854

Genes: emu:EMQU_1602, vao:FA707_07480, sds:SDEG_1016, jeh:EJN90_04095, emu:EMQU_2584, mpz:Marpi_0366, pana:BBH88_17135, emu:EMQU_1774, orn:DV701_17895, emu:EMQU_2170, emu:EMQU_0357, emu:EMQU_0121, emu:EMQU_1116, emu:EMQU_1587, emu:EMQU_1388, emu:EMQU_0481, bcl:ABC0854